Cardiolipin Biosynthesis CL(a-13:0/i-14:0/i-20:0/a-15:0)[rac] (PW525729)

Organism: Mus musculus
Category: Metabolic
Propagated by homology from PW398674

Summary:
Cardiolipin (CL) is an important component of the inner mitochondrial membrane where it constitutes about 20% of the total lipid composition. It is essential for the optimal function of numerous enzymes that are involved in mitochondrial energy metabolism (Wikipedia). Cardiolipin biosynthesis occurs mainly in the mitochondria, but there also exists an alternative synthesis route for CDP-diacylglycerol that takes place in the endoplasmic reticulum. This second route may supplement this pathway. All membrane-localized enzymes are coloured dark green in the image. First, dihydroxyacetone phosphate (or glycerone phosphate) from glycolysis is used by the cytosolic enzyme glycerol-3-phosphate dehydrogenase [NAD(+)] to synthesize sn-glycerol 3-phosphate. Second, the mitochondrial outer membrane enzyme glycerol-3-phosphate acyltransferase esterifies an acyl-group to the sn-1 position of sn-glycerol 3-phosphate to form 1-acyl-sn-glycerol 3-phosphate (lysophosphatidic acid or LPA). Third, the enzyme 1-acyl-sn-glycerol-3-phosphate acyltransferase converts LPA into phosphatidic acid (PA or 1,2-diacyl-sn-glycerol 3-phosphate) by esterifying an acyl-group to the sn-2 position of the glycerol backbone. PA is then transferred to the inner mitochondrial membrane to continue cardiolipin synthesis. Fourth, magnesium-dependent phosphatidate cytidylyltransferase catalyzes the conversion of PA into CDP-diacylglycerol. Fifth, CDP-diacylglycerol--glycerol-3-phosphate 3-phosphatidyltransferase synthesizes phosphatidylglycerophosphate (PGP). Sixth, phosphatidylglycerophosphatase and protein-tyrosine phosphatase dephosphorylates PGP to form phosphatidylglycerol (PG). Last, cardiolipin synthase catalyzes the synthesis of cardiolipin by transferring a phosphatidyl group from a second CDP-diacylglycerol to PG. It requires a divalent metal cation cofactor.

Reactions among these elements:
1. Dihydroxyacetone phosphate + NADH => Glycerol 3-phosphate + NAD; enzyme: Glycerol-3-phosphate dehydrogenase [NAD(+)], cytoplasmic (Gpd1)
2. Anteisotridecanoyl-CoA + Glycerol 3-phosphate => Coenzyme A + LysoPA(a-13:0/0:0); enzyme: Glycerol-3-phosphate acyltransferase
3. LysoPA(a-13:0/0:0) + Isotetradecanoyl-CoA => PA(a-13:0/i-14:0) + Coenzyme A; enzyme: 1-Acyl-sn-glycerol-3-phosphate acyltransferase epsilon
4. Cytidine triphosphate + PA(a-13:0/i-14:0) => Pyrophosphate + CDP-DG(a-13:0/i-14:0); enzyme: Phosphatidate cytidylyltransferase 2
5. CDP-DG(a-13:0/i-14:0) + Glycerol 3-phosphate => PGP(a-13:0/i-14:0) + Cytidine monophosphate; enzyme: CDP-diacylglycerol--glycerol-3-phosphate 3-phosphatidyltransferase, mitochondrial

Proteins:
Glycerol-3-phosphate dehydrogenase [NAD(+)], cytoplasmic (Gpd1, P13707); Glycerol-3-phosphate dehydrogenase [NAD(+)], cytoplasmic (Gpd1, Q5DTS5); 1-Acyl-sn-glycerol-3-phosphate acyltransferase epsilon (Agpat5, Q9D1E8); 1-acyl-sn-glycerol-3-phosphate acyltransferase epsilon (Agpat5, Q8CGN6); Phosphatidate cytidylyltransferase 2 (Cds2, Q99L43); Phosphatidate cytidylyltransferase 2 (Cds2, Q6NSU1); CDP-diacylglycerol--glycerol-3-phosphate 3-phosphatidyltransferase, mitochondrial (Pgs1, Q8BHF7); CDP-diacylglycerol--glycerol-3-phosphate 3-phosphatidyltransferase, mitochondrial (Pgs1, Q8R4R7); Phosphatidylglycerophosphatase and protein-tyrosine phosphatase 1 (Ptpmt1, Q66GT5); Phosphatidylglycerophosphatase and protein-tyrosine phosphatase 1 (Ptpmt1, Q9D622); Glycerol-3-phosphate acyltransferase; Cardiolipin synthase

Genes in the diagram:
Gpam, Crls1

Metabolites:
Anteisotridecanoyl-CoA; CDP-DG(a-13:0/i-14:0); CDP-DG(i-20:0/a-15:0); Coenzyme A; Cytidine monophosphate; Cytidine triphosphate; Dihydroxyacetone phosphate; Glycerol 3-phosphate; Hydrogen Ion; Isotetradecanoyl-CoA; LysoPA(a-13:0/0:0); NAD; NADH; PA(a-13:0/i-14:0); PG(16:0/16:0); PGP(a-13:0/i-14:0); Phosphate; Pyrophosphate; Water